M_barkeri_iAF692 (ankueken/network_reduction_by_balanced_complexes): Methionine Metabolism
Organism: an organism or community that the file does not name
6 reactions.
The model file names no subsystems; reactions are grouped by the subsystem or pathway that their identifiers have in BiGG, VMH, KEGG or MetaCyc, so a group may be only a fragment of its pathway.

1. O acetylhomoserine  thiol  lyase (AHSERL2), EC 2.5.1.49
   O Acetyl L homoserine C6H11NO4 + Hydrogen sulfide → Acetate + H+ + L-Homocysteine  (cytosol)

2. Methionine synthase (METS), EC 2.1.1.13
   5-Methyltetrahydrofolate + L-Homocysteine → H+ + L-Methionine + 5,6,7,8-Tetrahydrofolate  (cytosol)

3. Methionine adenosyltransferase (METAT), EC 2.5.1.6
   ATP C10H12N5O13P3 + H2O + L-Methionine → S-Adenosyl-L-methionine + Phosphate + Diphosphate  (cytosol)

4. Methionine g lyase (METGL), EC 4.4.1.11
   H2O + L-Methionine → 2-Oxobutanoate + Methanethiol CH4S + Ammonium  (cytosol)

5. Homoserine O trans acetylase (HSERTA_f), EC 2.3.1.31
   Acetyl-CoA + L-Homoserine → O Acetyl L homoserine C6H11NO4 + CoA  (cytosol)

6. Homoserine O trans acetylase (HSERTA_b), EC 2.3.1.31
   O Acetyl L homoserine C6H11NO4 + CoA → Acetyl-CoA + L-Homoserine  (cytosol)